Pathway: Bacterial chemotaxis - Arthrobacter sp. PAMC25284
KEGG pathway artc02030
Organism: Arthrobacter sp. PAMC25284 (Prokaryotes > Bacteria > Actinomycetota > Arthrobacter)
Projected from a reference pathway through KEGG orthologs, so not all of it need apply to this organism.
Only part of this genome's gene assignments is listed here.
Class: Cellular Processes > Cell motility

Chemotaxis is the process by which cells sense chemical gradients in their environment and then move towards more favorable conditions. In chemotaxis, events at the receptors control autophosphorylation of the CheA histidine kinase, and the phosphohistidine is the substrate for the response regulator CheY, which catalyzes the transfer of the phosphoryl group to a conserved aspartate. The resulting CheY-P can interact with the switch mechanism in the motor. This interaction causes a change in behavior, such as in direction or speed of rotation of flagella.

Genes:
- fliG (KY499_08860): flagellar motor switch protein FliG [K02410]
- fliN (KY499_08800): flagellar motor switch protein FliN [K02417]
